mbry_add_from_modelseed_4 (xinlia/BuildGEM): Cyanoamino acid metabolism
Organism: Methylocystis bryophila
5 reactions.
The model file names no subsystems; reactions are grouped by the subsystem or pathway that their identifiers have in BiGG, VMH, KEGG or MetaCyc, so a group may be only a fragment of its pathway.

- Linamarin + H2O => Acetone cyanhydrin + beta-D-Glucose in the cytosol. RXN-5341 (EC 3.2.1.21), no gene assigned.
- Lotaustralin + H2O => (2R)-2-Hydroxy-2-methylbutanenitrile + beta-D-Glucose in the cytosol. RXN-9674 (EC 3.2.1.21), no gene assigned.
- Dhurrin + H2O => (S)-4-Hydroxymandelonitrile + beta-D-Glucose in the cytosol. RXN-9588 (EC 3.2.1.-), no gene assigned.
- (R)-Prunasin + H2O => D-Glucose + Mandelonitrile in the cytosol. (R)-Prunasin beta-D-glucohydrolase (EC 3.2.1.118), no gene assigned.
- D-Glucose + (R)-Prunasin => (R)-Amygdalin + H2O in the cytosol. amygdalin beta-glucosidase (EC 3.2.1.117), no gene assigned.